C_beijerinckii_791 (DriesClose/Validation-PaRMMoSaHN): sorbitol biosynthesis II
Organism: an organism or community that the file does not name
6 reactions and 1 gene.

- H2O + Gluconolactone => H+ + GLCN in the cytosol. D-Glucono-1,5-lactone lactonohydrolase (EC 3.1.1.17), no gene assigned. KEGG R01519; MetaNetX MNXR107037.
- ATP + GLCN => H+ + ADP + 6-Phospho-D-gluconate in the cytosol. ATP:D-Gluconate 6-phosphotransferase (EC 2.7.1.12), encoded by HFBJIN_12415. KEGG R01737; MetaNetX MNXR100390.
- H2O + L-Arabinono-1,5-lactone => H+ + L-Arabinonate in the cytosol. L-Arabinono-1,5-lactone lactonohydrolase (EC 3.1.1.17), no gene assigned.
- H2O + L-Gulonolactone <=> H+ + Gulonate in the cytosol. L-Gulono-1,4-lactone lactonohydrolase (EC 3.1.1.17), no gene assigned. KEGG R02933; MetaNetX MNXR100250.
- H2O + 2-Oxepanone => H+ + 6-Hydroxyhexanoate in the cytosol. epsilon-Caprolactone lactonohydrolase (EC 3.1.1.17), no gene assigned. KEGG R03751; MetaNetX MNXR108397.
- H2O + Dehydroascorbate => 2,3-Dioxo-L-gulonate in the cytosol. L-Dehydroascorbate lactonohydrolase (EC 3.1.1.17), no gene assigned. KEGG R04785; MetaNetX MNXR97151.